Pathway: Biosynthesis of secondary metabolites - Pseudomonas fluorescens SBW25 (part 3 of 3)
KEGG pathway pfs01110
Organism: Pseudomonas fluorescens SBW25 (Prokaryotes > Bacteria > other Gammaproteobacteria > Pseudomonas)
Derived from the reference map by orthology, which does not show that the pathway is active here.

Further reactions:
- sn-Glycerol 3-phosphate <=> 1-Acyl-sn-glycerol 3-phosphate. sn-Glycerol 3-phosphate + Acyl-CoA <=> 1-Acyl-sn-glycerol 3-phosphate + CoA (R00851, EC 2.3.1.15). Catalysed by glycerol-3-phosphate O-acyltransferase: PFLU_1255.
- sn-Glycerol 3-phosphate <=> 1-Acyl-sn-glycerol 3-phosphate. Acyl phosphate + sn-Glycerol 3-phosphate <=> 1-Acyl-sn-glycerol 3-phosphate + Orthophosphate (R12241, EC 2.3.1.275). Catalysed by acyl phosphate:glycerol-3-phosphate acyltransferase: PFLU_5588.
- D-Ribulose 5-phosphate <=> D-Xylulose 5-phosphate (R01529, EC 5.1.3.1). Catalysed by ribulose-phosphate 3-epimerase: rpe (PFLU_5563).
- 2-Polyprenyl-6-methoxyphenol <=> 2-Polyprenyl-6-methoxy-1,4-benzoquinone. 2-Polyprenyl-6-methoxyphenol + Oxygen <=> 2-Polyprenyl-6-methoxy-1,4-benzoquinone + H2O (R08773, EC 1.14.13.-). Catalysed by 2-octaprenyl-6-methoxyphenol hydroxylase: PFLU_5879.
- 2-Polyprenyl-6-methoxy-1,4-benzoquinone <=> 2-Polyprenyl-3-methyl-6-methoxy-1,4-benzoquinone. 2-Polyprenyl-6-methoxy-1,4-benzoquinone + S-Adenosyl-L-methionine <=> 2-Polyprenyl-3-methyl-6-methoxy-1,4-benzoquinone + S-Adenosyl-L-homocysteine (R08774). Catalysed by demethylmenaquinone methyltransferase / 2-methoxy-6-polyprenyl-1,4-benzoquinol methylase: ubiE.
- 2-Polyprenyl-3-methyl-6-methoxy-1,4-benzoquinone <=> 2-Polyprenyl-3-methyl-5-hydroxy-6-methoxy-1,4-benzoquinone. 2-Polyprenyl-3-methyl-6-methoxy-1,4-benzoquinone + Reduced acceptor + Oxygen <=> 2-Polyprenyl-3-methyl-5-hydroxy-6-methoxy-1,4-benzoquinone + Acceptor + H2O (R08775, EC 1.14.13.-). Catalysed by 3-demethoxyubiquinol 3-hydroxylase: PFLU_5554.
- D-Fructose 1,6-bisphosphate <=> Glycerone phosphate + D-Glyceraldehyde 3-phosphate (R01068, EC 4.1.2.13). Catalysed by fructose-bisphosphate aldolase, class II: fbA (PFLU_5701).
- D-Glyceraldehyde 3-phosphate <=> Glycerone phosphate (R01015, EC 5.3.1.1). Catalysed by triosephosphate isomerase (TIM): PFLU_5257.
- D-Glyceraldehyde 3-phosphate <=> 3-Phospho-D-glyceroyl phosphate. D-Glyceraldehyde 3-phosphate + Orthophosphate + NAD+ <=> 3-Phospho-D-glyceroyl phosphate + NADH + H+ (R01061, EC 1.2.1.12). Catalysed by glyceraldehyde 3-phosphate dehydrogenase (phosphorylating): gap (PFLU_1566), PFLU_4965.
- D-Glyceraldehyde 3-phosphate + D-Fructose 6-phosphate <=> D-Erythrose 4-phosphate + D-Xylulose 5-phosphate. D-Fructose 6-phosphate + D-Glyceraldehyde 3-phosphate <=> D-Erythrose 4-phosphate + D-Xylulose 5-phosphate (R01067, EC 2.2.1.1). Catalysed by transketolase: PFLU_3599, PFLU_3724, PFLU_3725, tktA (PFLU_5707).
- D-Glyceraldehyde 3-phosphate + Sedoheptulose 7-phosphate <=> D-Xylulose 5-phosphate + D-Ribose 5-phosphate. Sedoheptulose 7-phosphate + D-Glyceraldehyde 3-phosphate <=> D-Ribose 5-phosphate + D-Xylulose 5-phosphate (R01641, EC 2.2.1.1). Catalysed by transketolase: PFLU_3599, PFLU_3724, PFLU_3725, tktA.
- D-Ribose 5-phosphate <=> 5-Phospho-alpha-D-ribose 1-diphosphate. ATP + D-Ribose 5-phosphate <=> AMP + 5-Phospho-alpha-D-ribose 1-diphosphate (R01049, EC 2.7.6.1). Catalysed by ribose-phosphate pyrophosphokinase: prs (PFLU_0732).
- D-Ribose 5-phosphate <=> D-Ribulose 5-phosphate (R01056, EC 5.3.1.6). Catalysed by ribose 5-phosphate isomerase A: rpiA (PFLU_5824).
- D-Glyceraldehyde 3-phosphate + Sedoheptulose 7-phosphate <=> D-Erythrose 4-phosphate + D-Fructose 6-phosphate. Sedoheptulose 7-phosphate + D-Glyceraldehyde 3-phosphate <=> D-Erythrose 4-phosphate + D-Fructose 6-phosphate (R08575, EC 2.2.1.2). Catalysed by transaldolase: talB (PFLU_1585), PFLU_2091, PFLU_3732.
- D-Fructose 6-phosphate <=> D-Fructose 1,6-bisphosphate. D-Fructose 1,6-bisphosphate + H2O <=> D-Fructose 6-phosphate + Orthophosphate (R00762, EC 3.1.3.11). Catalysed by fructose-1,6-bisphosphatase I: fbp (PFLU_0355).
- L-2-Aminoadipate <=> 2-Oxoadipate. L-2-Aminoadipate + 2-Oxoglutarate <=> 2-Oxoadipate + L-Glutamate (R01939, EC 2.6.1.39). Catalysed by 2-aminoadipate transaminase: PFLU_4353.
- 2-Oxoadipate <=> Glutaryl-CoA. 2-Oxoadipate + CoA + NAD+ <=> Glutaryl-CoA + CO2 + NADH + H+ (R01933, EC 1.2.1.-). Catalysed by dihydrolipoyl dehydrogenase: lpd, PFLU_3967; 2-oxoglutarate dehydrogenase E2 component (dihydrolipoamide succinyltransferase): sucB.
- Glutaryl-CoA <=> Crotonoyl-CoA. Glutaryl-CoA + Electron-transferring flavoprotein <=> Crotonoyl-CoA + Reduced electron-transferring flavoprotein + CO2 (R02488, EC 1.3.8.6). Catalysed by glutaryl-CoA dehydrogenase: PFLU_0115.
- Indole <=> L-Tryptophan. L-Serine + Indole <=> L-Tryptophan + H2O (R00674, EC 4.2.1.20). Catalysed by tryptophan synthase alpha chain: trpA; tryptophan synthase beta chain: trpB.
- Shikimate <=> 3-Dehydroshikimate. Shikimate + PQQ <=> 3-Dehydroshikimate + PQQH2 (R02415, EC 1.1.5.8). Catalysed by quinate dehydrogenase (quinone): PFLU_2304.
- L-Arginine <=> Urea + L-Ornithine. L-Arginine + H2O <=> L-Ornithine + Urea (R00551, EC 3.5.3.1). Catalysed by arginase: PFLU_3261.
- Urea <=> Urea-1-carboxylate. ATP + Urea + HCO3- <=> ADP + Orthophosphate + Urea-1-carboxylate (R00774, EC 6.3.4.6). Catalysed by urea/guanidine carboxylase: PFLU_1998, PFLU_4796.
- L-Arginine <=> L-Citrulline. L-Arginine + H2O <=> L-Citrulline + Ammonia (R00552, EC 3.5.3.6). Catalysed by arginine deiminase: PFLU_4891.
- L-Arginine <=> Agmatine. L-Arginine <=> Agmatine + CO2 (R00566, EC 4.1.1.19). Catalysed by arginine decarboxylase: PFLU_2647; arginine decarboxylase: speA (PFLU_0626).
- Agmatine <=> N-Carbamoylputrescine. Agmatine + H2O <=> N-Carbamoylputrescine + Ammonia (R01416, EC 3.5.3.12). Catalysed by agmatine deiminase: PFLU_0293.
- Prephenate <=> 3-(4-Hydroxyphenyl)pyruvate. Prephenate + NAD+ <=> 3-(4-Hydroxyphenyl)pyruvate + CO2 + NADH + H+ (R01728, EC 1.3.1.12). Catalysed by cyclohexadieny/prephenate dehydrogenase / 3-phosphoshikimate 1-carboxyvinyltransferase: PFLU_1647.
- Isocitrate <=> Oxalosuccinate. Isocitrate + NADP+ <=> Oxalosuccinate + NADPH + H+ (R01899, EC 1.1.1.42). Catalysed by isocitrate dehydrogenase: PFLU_3808, PFLU_3809.
- Oxalosuccinate <=> 2-Oxoglutarate. Oxalosuccinate <=> 2-Oxoglutarate + CO2 (R00268, EC 1.1.1.42). Catalysed by isocitrate dehydrogenase: PFLU_3808, PFLU_3809.
- (S)-Malate <=> Oxaloacetate. (S)-Malate + Quinone <=> Oxaloacetate + Hydroquinone (R00361, EC 1.1.5.4). Catalysed by malate dehydrogenase (quinone): mqo (PFLU_0904), mqo (PFLU_1613).
- (S)-Malate <=> Fumarate. (S)-Malate <=> Fumarate + H2O (R01082, EC 4.2.1.2). Catalysed by fumarate hydratase, class I: PFLU_4952; fumarate hydratase, class II: fumC1 (PFLU_0874), PFLU_4314.
- D-Glucose 1-phosphate <=> alpha-D-Glucose 6-phosphate (R00959, EC 5.4.2.2). Catalysed by phosphoglucomutase: PFLU_3157; phosphomannomutase / phosphoglucomutase: PFLU_5986.
- alpha-D-Glucose 6-phosphate <=> beta-D-Glucose 6-phosphate (R02739, EC 5.1.3.15, 5.3.1.9). Catalysed by glucose-6-phosphate 1-epimerase: PFLU_6051; glucose-6-phosphate isomerase: PFLU_5243.
- beta-D-Glucose 6-phosphate <=> D-Glucono-1,5-lactone 6-phosphate. beta-D-Glucose 6-phosphate + NADP+ <=> D-Glucono-1,5-lactone 6-phosphate + NADPH + H+ (R02736, EC 1.1.1.363, 1.1.1.49). Catalysed by glucose-6-phosphate 1-dehydrogenase: PFLU_2692, PFLU_4838.
- D-Glucono-1,5-lactone 6-phosphate <=> 6-Phospho-D-gluconate. D-Glucono-1,5-lactone 6-phosphate + H2O <=> 6-Phospho-D-gluconate (R02035, EC 3.1.1.31). Catalysed by 6-phosphogluconolactonase: PFLU_4837; 6-phosphogluconolactonase: PFLU_3517, PFLU_4256.
- 6-Phospho-D-gluconate <=> D-Ribulose 5-phosphate. 6-Phospho-D-gluconate + NADP+ <=> D-Ribulose 5-phosphate + CO2 + NADPH + H+ (R01528, EC 1.1.1.44). Catalysed by 6-phosphogluconate dehydrogenase: PFLU_2691.
- 6-Phospho-D-gluconate <=> D-Ribulose 5-phosphate. 6-Phospho-D-gluconate + NAD+ <=> D-Ribulose 5-phosphate + CO2 + NADH + H+ (R10221, EC 1.1.1.343). Catalysed by 6-phosphogluconate dehydrogenase: PFLU_2691.
- beta-D-Glucose 6-phosphate <=> D-Glucono-1,5-lactone 6-phosphate. beta-D-Glucose 6-phosphate + NAD+ <=> D-Glucono-1,5-lactone 6-phosphate + NADH + H+ (R10907, EC 1.1.1.363). Catalysed by glucose-6-phosphate 1-dehydrogenase: PFLU_2692, PFLU_4838.
- alpha-D-Glucose 6-phosphate <=> beta-D-Fructose 6-phosphate (R02740, EC 5.3.1.9). Catalysed by glucose-6-phosphate isomerase: PFLU_5243.
- alpha-D-Glucose 6-phosphate <=> D-Fructose 6-phosphate (R13199, EC 5.3.1.9). Catalysed by glucose-6-phosphate isomerase: PFLU_5243.
- D-Glucose 1-phosphate <=> D-Glucose 6-phosphate (R08639, EC 5.4.2.2). Catalysed by phosphoglucomutase: PFLU_3157; phosphomannomutase / phosphoglucomutase: PFLU_5986.
- D-Glucose 6-phosphate <=> D-Glucose. ATP + D-Glucose <=> ADP + D-Glucose 6-phosphate (R00299, EC 2.7.1.2). Catalysed by glucokinase: PFLU_4963.
- D-Glucono-1,5-lactone <=> D-Gluconic acid. D-Glucono-1,5-lactone + H2O <=> D-Gluconic acid (R01519, EC 3.1.1.17). Catalysed by gluconolactonase: PFLU_1948, PFLU_3458.
- D-Gluconic acid <=> 6-Phospho-D-gluconate. ATP + D-Gluconic acid <=> ADP + 6-Phospho-D-gluconate (R01737, EC 2.7.1.12). Catalysed by gluconokinase: PFLU_4811.
- D-Glucose <=> D-Glucono-1,5-lactone. D-Glucose + Ubiquinone <=> D-Glucono-1,5-lactone + Ubiquinol (R06620, EC 1.1.5.2). Catalysed by quinoprotein glucose dehydrogenase: gcd (PFLU_1086).
- D-Glucose 6-phosphate <=> D-Fructose 6-phosphate (R00771, EC 5.3.1.9). Catalysed by glucose-6-phosphate isomerase: PFLU_5243.
- 1D-myo-Inositol 3-phosphate <=> myo-Inositol. 1D-myo-Inositol 3-phosphate + H2O <=> myo-Inositol + Orthophosphate (R01187, EC 3.1.3.25). Catalysed by myo-inositol-1(or 4)-monophosphatase: PFLU_5072.
- myo-Inositol <=> 2,4,6/3,5-Pentahydroxycyclohexanone. myo-Inositol + NAD+ <=> 2,4,6/3,5-Pentahydroxycyclohexanone + NADH + H+ (R01183, EC 1.1.1.18). Catalysed by myo-inositol 2-dehydrogenase / D-chiro-inositol 1-dehydrogenase: PFLU_2385, PFLU_2580.
- Starch <=> D-Glucose 1-phosphate. Starch + Orthophosphate <=> Amylose + D-Glucose 1-phosphate (R02111, EC 2.4.1.1). Catalysed by glycogen phosphorylase: glgP (PFLU_0352); 4-alpha-glucanotransferase: PFLU_3366.
- Starch <=> Maltose + Dextrin. Starch <=> Dextrin + Maltose (R02112, EC 3.2.1.1). Catalysed by maltose alpha-D-glucosyltransferase / alpha-amylase: PFLU_2762.
- Maltodextrin <=> Maltose. Maltodextrin + H2O <=> Maltose (R11262, EC 3.2.1.1). Catalysed by maltose alpha-D-glucosyltransferase / alpha-amylase: PFLU_2762.
- L-Homoserine <=> O-Succinyl-L-homoserine. Succinyl-CoA + L-Homoserine <=> CoA + O-Succinyl-L-homoserine (R01777, EC 2.3.1.46). Catalysed by homoserine O-acetyltransferase/O-succinyltransferase: PFLU_5766.
- O-Succinyl-L-homoserine <=> Succinate + L-Cystathionine. O-Succinyl-L-homoserine + L-Cysteine <=> L-Cystathionine + Succinate (R03260, EC 2.5.1.48). Catalysed by cystathionine gamma-synthase: PFLU_3407.
- Succinate <=> Succinyl-CoA. ATP + Succinate + CoA <=> ADP + Orthophosphate + Succinyl-CoA (R00405, EC 6.2.1.5). Catalysed by succinyl-CoA synthetase alpha subunit: sucD (PFLU_1824); succinyl-CoA synthetase beta subunit: sucC (PFLU_1823).
- Succinate <=> Fumarate. Quinone + Succinate <=> Hydroquinone + Fumarate (R02164, EC 1.3.5.1). Catalysed by succinate dehydrogenase flavoprotein subunit: sdhA (PFLU_1818); succinate dehydrogenase iron-sulfur subunit: sdhB (PFLU_1819); succinate dehydrogenase cytochrome b subunit: sdhC (PFLU_1816); succinate dehydrogenase membrane anchor subunit: PFLU_1817.
- Succinate <=> Succinyl-CoA. Succinyl-CoA + Acetate <=> Acetyl-CoA + Succinate (R10343, EC 2.8.3.18). Catalysed by succinyl-CoA:acetate CoA-transferase: PFLU_0110.
- L-Threonine <=> Glycine. L-Threonine <=> Glycine + Acetaldehyde (R00751, EC 4.1.2.48). Catalysed by threonine aldolase: PFLU_4749, ltaE (PFLU_5654).
- L-Threonine <=> 2-Oxobutanoate. L-Threonine <=> 2-Oxobutanoate + Ammonia (R00996, EC 4.3.1.19). Catalysed by threonine dehydratase: ilvA.
- beta-Citronellol <=> (R)-(+)-Citronellal. beta-Citronellol + NAD+ <=> (R)-(+)-Citronellal + NADH + H+ (R10125, EC 1.1.1.-). Catalysed by citronellol/citronellal dehydrogenase: PFLU_4393.
- Penicillin <=> 6-Aminopenicillanate. Penicillin + H2O <=> Carboxylate + 6-Aminopenicillanate (R02170, EC 3.5.1.11). Catalysed by penicillin G amidase: PFLU_5838.
- Fe-coproporphyrin III <=> Coproporphyrin III. Fe-coproporphyrin III + 2 H+ <=> Coproporphyrin III + Fe2+ (R11329, EC 4.99.1.9). Catalysed by protoporphyrin/coproporphyrin ferrochelatase: hemH.
- Aminofructose 6-phosphate <=> Iminoerythrose 4-phosphate. Aminofructose 6-phosphate + D-Ribose 5-phosphate <=> Iminoerythrose 4-phosphate + Sedoheptulose 7-phosphate (R06590, EC 2.2.1.1). Catalysed by transketolase: PFLU_3599, PFLU_3724, PFLU_3725, tktA.
- AMP <=> ADP. ATP + AMP <=> 2 ADP (R00127, EC 2.7.4.3). Catalysed by adenylate kinase: adk (PFLU_1240).
- IMP <=> 1-(5'-Phosphoribosyl)-5-formamido-4-imidazolecarboxamide. IMP + H2O <=> 1-(5'-Phosphoribosyl)-5-formamido-4-imidazolecarboxamide (R01127, EC 3.5.4.10). Catalysed by phosphoribosylaminoimidazolecarboxamide formyltransferase / IMP cyclohydrolase: purH (PFLU_0612).
- IMP <=> Xanthosine 5'-phosphate. IMP + NAD+ + H2O <=> Xanthosine 5'-phosphate + NADH + H+ (R01130, EC 1.1.1.205). Catalysed by IMP dehydrogenase: PFLU_5044.
- Xanthosine 5'-phosphate <=> Xanthine. Xanthosine 5'-phosphate + Diphosphate <=> Xanthine + 5-Phospho-alpha-D-ribose 1-diphosphate (R02142, EC 2.4.2.22, 2.4.2.8). Catalysed by hypoxanthine phosphoribosyltransferase: PFLU_0900; xanthine phosphoribosyltransferase: xpt (PFLU_5962).
- Xanthosine 5'-phosphate <=> Xanthosine. Xanthosine 5'-phosphate + H2O <=> Xanthosine + Orthophosphate (R02719, EC 3.1.3.5). Catalysed by 5'-nucleotidase: PFLU_1708; 5'/3'-nucleotidase: surE (PFLU_1299), PFLU_2214.
- Xanthosine <=> Xanthine. Xanthosine + Orthophosphate <=> Xanthine + alpha-D-Ribose 1-phosphate (R02297, EC 2.4.2.1). Catalysed by purine/pyrimidine-nucleoside phosphorylase: PFLU_4399.
- L-Asparagine <=> L-Aspartate. L-Asparagine + H2O <=> L-Aspartate + Ammonia (R00485, EC 3.5.1.1, 3.5.1.38). Catalysed by L-asparaginase: PFLU_6059; glutamin-(asparagin-)ase: PFLU_4161.
- Sulfate <=> Adenylyl sulfate. ATP + Sulfate <=> Diphosphate + Adenylyl sulfate (R00529, EC 2.7.7.4). Catalysed by bifunctional enzyme CysN/CysC: cysN (PFLU_0761); sulfate adenylyltransferase subunit 2: cysD (PFLU_0760).
- L-Asparagine <=> L-Aspartate. ATP + L-Aspartate + L-Glutamine + H2O <=> AMP + Diphosphate + L-Asparagine + L-Glutamate (R00578, EC 6.3.5.4). Catalysed by asparagine synthase (glutamine-hydrolysing): PFLU_2452, PFLU_4320.
- N-Acetylornithine <=> L-Ornithine. N-Acetylornithine + H2O <=> Acetate + L-Ornithine (R00669, EC 3.5.1.16). Catalysed by acetylornithine deacetylase: PFLU_4040, PFLU_4265, argE (PFLU_5863).
- Ethanol <=> Acetaldehyde. Ethanol + NADP+ <=> Acetaldehyde + NADPH + H+ (R00746, EC 1.1.1.2). Catalysed by alcohol dehydrogenase (NADP+): PFLU_2410, PFLU_4680.
- Ethanol <=> Acetaldehyde. Ethanol + NAD+ <=> Acetaldehyde + NADH + H+ (R00754, EC 1.1.1.1). Catalysed by alcohol dehydrogenase: PFLU_4115; S-(hydroxymethyl)glutathione dehydrogenase / alcohol dehydrogenase: adhC (PFLU_1295); alcohol dehydrogenase: PFLU_1412.
- 5-Phosphoribosylamine <=> 5-Phospho-alpha-D-ribose 1-diphosphate. 5-Phosphoribosylamine + Diphosphate + L-Glutamate <=> L-Glutamine + 5-Phospho-alpha-D-ribose 1-diphosphate + H2O (R01072, EC 2.4.2.14). Catalysed by amidophosphoribosyltransferase: PFLU_4183.
- L-Leucine <=> 4-Methyl-2-oxopentanoate. L-Leucine + H2O + NAD+ <=> 4-Methyl-2-oxopentanoate + Ammonia + NADH + H+ (R01088, EC 1.4.1.9). Catalysed by leucine dehydrogenase: PFLU_1030.
- L-Leucine <=> 4-Methyl-2-oxopentanoate. L-Leucine + 2-Oxoglutarate <=> 4-Methyl-2-oxopentanoate + L-Glutamate (R01090, EC 2.6.1.42). Catalysed by branched-chain amino acid aminotransferase: PFLU_3968.
- Butanoyl-CoA <=> Crotonoyl-CoA. Butanoyl-CoA + NAD+ <=> Crotonoyl-CoA + NADH + H+ (R01171, EC 1.3.1.44). Catalysed by enoyl-[acyl-carrier protein] reductase / trans-2-enoyl-CoA reductase (NAD+): PFLU_1621.
- Butanoyl-CoA <=> Crotonoyl-CoA. Butanoyl-CoA + FAD <=> FADH2 + Crotonoyl-CoA (R01175, EC 1.3.3.6, 1.3.8.1, 1.3.8.7). Catalysed by acyl-CoA oxidase: PFLU_3198; butyryl-CoA dehydrogenase: PFLU_3029; acyl-CoA dehydrogenase: PFLU_3475, PFLU_3884, PFLU_4574.
- alpha-D-Glucose <=> beta-D-Glucose (R01602, EC 5.1.3.3). Catalysed by aldose 1-epimerase: PFLU_2375, PFLU_3954.
- beta-D-Glucose <=> beta-D-Glucose 6-phosphate. ATP + beta-D-Glucose <=> ADP + beta-D-Glucose 6-phosphate (R01600, EC 2.7.1.2). Catalysed by glucokinase: PFLU_4963.
- Apo-[acyl-carrier protein] <=> Acyl-carrier protein. CoA + Apo-[acyl-carrier protein] <=> Adenosine 3',5'-bisphosphate + Acyl-carrier protein (R01625, EC 2.7.8.7). Catalysed by enterobactin synthetase component D / holo-[acyl-carrier protein] synthase: PFLU_4722.
- alpha-D-Glucose <=> alpha-D-Glucose 6-phosphate. ATP + alpha-D-Glucose <=> ADP + alpha-D-Glucose 6-phosphate (R01786, EC 2.7.1.2). Catalysed by glucokinase: PFLU_4963.
- (S)-3-Hydroxybutanoyl-CoA <=> Acetoacetyl-CoA. (S)-3-Hydroxybutanoyl-CoA + NAD+ <=> Acetoacetyl-CoA + NADH + H+ (R01975, EC 1.1.1.35). Catalysed by 3-hydroxyacyl-CoA dehydrogenase / enoyl-CoA hydratase / 3-hydroxybutyryl-CoA epimerase: PFLU_4661; 3-hydroxyacyl-CoA dehydrogenase / enoyl-CoA hydratase / 3-hydroxybutyryl-CoA epimerase / enoyl-CoA isomerase: fadB (PFLU_1553).
- N-Acetylornithine <=> N-Acetyl-L-glutamate 5-semialdehyde. N-Acetylornithine + 2-Oxoglutarate <=> N-Acetyl-L-glutamate 5-semialdehyde + L-Glutamate (R02283, EC 2.6.1.11). Catalysed by acetylornithine/N-succinyldiaminopimelate aminotransferase: argD (PFLU_1624), PFLU_5604.
- Prunasin <=> Mandelonitrile. Prunasin + H2O <=> Mandelonitrile + D-Glucose (R02558, EC 3.2.1.21). Catalysed by beta-glucosidase: bglX, PFLU_4082.
- (R,R)-Butane-2,3-diol <=> (R)-Acetoin. (R,R)-Butane-2,3-diol + NAD+ <=> (R)-Acetoin + NADH + H+ (R02946, EC 1.1.1.4). Catalysed by meso-butanediol dehydrogenase / (S,S)-butanediol dehydrogenase / diacetyl reductase: PFLU_3730.
- Prunasin <=> Amygdalin. Prunasin + D-Glucose <=> Amygdalin + H2O (R02985, EC 3.2.1.21). Catalysed by beta-glucosidase: bglX, PFLU_4082.
- (S)-3-Hydroxybutanoyl-CoA <=> Crotonoyl-CoA. (S)-3-Hydroxybutanoyl-CoA <=> Crotonoyl-CoA + H2O (R03026, EC 4.2.1.150, 4.2.1.17). Catalysed by enoyl-CoA hydratase: PFLU_3030; short-chain-enoyl-CoA hydratase: PFLU_2203; 3-hydroxyacyl-CoA dehydrogenase / enoyl-CoA hydratase / 3-hydroxybutyryl-CoA epimerase: PFLU_4661; 3-hydroxyacyl-CoA dehydrogenase / enoyl-CoA hydratase / 3-hydroxybutyryl-CoA epimerase / enoyl-CoA isomerase: fadB.
- (S)-2-Methylbutanoyl-CoA <=> 2-Methylbut-2-enoyl-CoA. (S)-2-Methylbutanoyl-CoA + Acceptor <=> 2-Methylbut-2-enoyl-CoA + Reduced acceptor (R03172, EC 1.3.8.1, 1.3.8.7). Catalysed by butyryl-CoA dehydrogenase: PFLU_3029; acyl-CoA dehydrogenase: PFLU_3475, PFLU_3884, PFLU_4574.
- Links (S)-2-Methylbutanoyl-CoA and CoA. (S)-2-Methylbutanoyl-CoA + Enzyme N6-(dihydrolipoyl)lysine <=> CoA + [Dihydrolipoyllysine-residue (2-methylpropanoyl)transferase] S-(2-methylbutanoyl)dihydrolipoyllysine (R03174, EC 2.3.1.168). Catalysed by 2-oxoisovalerate dehydrogenase E2 component (dihydrolipoyl transacylase): PFLU_3966.
- (S,S)-Butane-2,3-diol <=> (S)-Acetoin. (S,S)-Butane-2,3-diol + NAD+ <=> (S)-Acetoin + NADH + H+ (R03707, EC 1.1.1.76). Catalysed by meso-butanediol dehydrogenase / (S,S)-butanediol dehydrogenase / diacetyl reductase: PFLU_3730; meso-butanediol dehydrogenase / (S,S)-butanediol dehydrogenase / diacetyl reductase: PFLU_3282.
- 5-Phosphoribosylamine <=> 5'-Phosphoribosylglycinamide. ATP + 5-Phosphoribosylamine + Glycine <=> ADP + Orthophosphate + 5'-Phosphoribosylglycinamide (R04144, EC 6.3.4.13). Catalysed by phosphoribosylamine---glycine ligase: purD (PFLU_0611).
- 5'-Phosphoribosylglycinamide <=> 5'-Phosphoribosyl-N-formylglycinamide. 10-Formyltetrahydrofolate + 5'-Phosphoribosylglycinamide <=> Tetrahydrofolate + 5'-Phosphoribosyl-N-formylglycinamide (R04325, EC 2.1.2.2). Catalysed by phosphoribosylglycinamide formyltransferase 1: PFLU_4500.
- 5'-Phosphoribosyl-N-formylglycinamide <=> 2-(Formamido)-N1-(5'-phosphoribosyl)acetamidine. ATP + 5'-Phosphoribosyl-N-formylglycinamide + L-Glutamine + H2O <=> ADP + Orthophosphate + 2-(Formamido)-N1-(5'-phosphoribosyl)acetamidine + L-Glutamate (R04463, EC 6.3.5.3). Catalysed by phosphoribosylformylglycinamidine synthase: PFLU_5034.
- 2-(Formamido)-N1-(5'-phosphoribosyl)acetamidine <=> Aminoimidazole ribotide. ATP + 2-(Formamido)-N1-(5'-phosphoribosyl)acetamidine <=> ADP + Orthophosphate + Aminoimidazole ribotide (R04208, EC 6.3.3.1). Catalysed by phosphoribosylformylglycinamidine cyclo-ligase: PFLU_4499.
- Aminoimidazole ribotide <=> 5-Carboxyamino-1-(5-phospho-D-ribosyl)imidazole. ATP + Aminoimidazole ribotide + HCO3- <=> ADP + Orthophosphate + 5-Carboxyamino-1-(5-phospho-D-ribosyl)imidazole (R07404, EC 6.3.4.18). Catalysed by 5-(carboxyamino)imidazole ribonucleotide synthase: purK (PFLU_6054).
- 5-Carboxyamino-1-(5-phospho-D-ribosyl)imidazole <=> 1-(5-Phospho-D-ribosyl)-5-amino-4-imidazolecarboxylate (R07405, EC 5.4.99.18). Catalysed by 5-(carboxyamino)imidazole ribonucleotide mutase: purE (PFLU_6055).
- 1-(5-Phospho-D-ribosyl)-5-amino-4-imidazolecarboxylate <=> 1-(5'-Phosphoribosyl)-5-amino-4-(N-succinocarboxamide)-imidazole. ATP + 1-(5-Phospho-D-ribosyl)-5-amino-4-imidazolecarboxylate + L-Aspartate <=> ADP + Orthophosphate + 1-(5'-Phosphoribosyl)-5-amino-4-(N-succinocarboxamide)-imidazole (R04591, EC 6.3.2.6). Catalysed by phosphoribosylaminoimidazole-succinocarboxamide synthase: purC (PFLU_1480).
- 1-(5'-Phosphoribosyl)-5-amino-4-(N-succinocarboxamide)-imidazole <=> 1-(5'-Phosphoribosyl)-5-amino-4-imidazolecarboxamide. 1-(5'-Phosphoribosyl)-5-amino-4-(N-succinocarboxamide)-imidazole <=> Fumarate + 1-(5'-Phosphoribosyl)-5-amino-4-imidazolecarboxamide (R04559, EC 4.3.2.2). Catalysed by adenylosuccinate lyase: PFLU_3813.
- 1-(5'-Phosphoribosyl)-5-amino-4-imidazolecarboxamide <=> 1-(5'-Phosphoribosyl)-5-formamido-4-imidazolecarboxamide. 10-Formyltetrahydrofolate + 1-(5'-Phosphoribosyl)-5-amino-4-imidazolecarboxamide <=> Tetrahydrofolate + 1-(5'-Phosphoribosyl)-5-formamido-4-imidazolecarboxamide (R04560, EC 2.1.2.3). Catalysed by phosphoribosylaminoimidazolecarboxamide formyltransferase / IMP cyclohydrolase: purH.
- 5'-Phosphoribosylglycinamide <=> 5'-Phosphoribosyl-N-formylglycinamide. Formate + ATP + 5'-Phosphoribosylglycinamide <=> ADP + Orthophosphate + 5'-Phosphoribosyl-N-formylglycinamide (R06974, EC 6.3.1.21). Catalysed by phosphoribosylglycinamide formyltransferase 2: PFLU_5017.
- (2S,3S)-3-Hydroxy-2-methylbutanoyl-CoA <=> 2-Methylacetoacetyl-CoA. (2S,3S)-3-Hydroxy-2-methylbutanoyl-CoA + NAD+ <=> 2-Methylacetoacetyl-CoA + NADH + H+ (R04203, EC 1.1.1.35). Catalysed by 3-hydroxyacyl-CoA dehydrogenase / enoyl-CoA hydratase / 3-hydroxybutyryl-CoA epimerase: PFLU_4661; 3-hydroxyacyl-CoA dehydrogenase / enoyl-CoA hydratase / 3-hydroxybutyryl-CoA epimerase / enoyl-CoA isomerase: fadB.
- (2S,3S)-3-Hydroxy-2-methylbutanoyl-CoA <=> 2-Methylbut-2-enoyl-CoA. (2S,3S)-3-Hydroxy-2-methylbutanoyl-CoA <=> 2-Methylbut-2-enoyl-CoA + H2O (R04204, EC 4.2.1.17). Catalysed by enoyl-CoA hydratase: PFLU_3030; 3-hydroxyacyl-CoA dehydrogenase / enoyl-CoA hydratase / 3-hydroxybutyryl-CoA epimerase: PFLU_4661; 3-hydroxyacyl-CoA dehydrogenase / enoyl-CoA hydratase / 3-hydroxybutyryl-CoA epimerase / enoyl-CoA isomerase: fadB.
- 2-Octaprenyl-6-methoxy-1,4-benzoquinone <=> 2-Octaprenyl-3-methyl-6-methoxy-1,4-benzoquinone. 2-Octaprenyl-6-methoxy-1,4-benzoquinone + S-Adenosyl-L-methionine <=> 2-Octaprenyl-3-methyl-6-methoxy-1,4-benzoquinone + S-Adenosyl-L-homocysteine (R04990). Catalysed by demethylmenaquinone methyltransferase / 2-methoxy-6-polyprenyl-1,4-benzoquinol methylase: ubiE.
- 2-Octaprenyl-3-methyl-5-hydroxy-6-methoxy-1,4-benzoquinone <=> Ubiquinone-8. 2-Octaprenyl-3-methyl-5-hydroxy-6-methoxy-1,4-benzoquinone + S-Adenosyl-L-methionine <=> Ubiquinone-8 + S-Adenosyl-L-homocysteine (R05614, EC 2.1.1.64). Catalysed by 2-polyprenyl-6-hydroxyphenyl methylase / 3-demethylubiquinone-9 3-methyltransferase: ubiG.
- Ethanol <=> Acetaldehyde. Ethanol + Ubiquinone <=> Acetaldehyde + Ubiquinol (R09479, EC 1.1.5.5). Catalysed by alcohol dehydrogenase (quinone), cytochrome c subunit: adhB (PFLU_0053), PFLU_2270.
- meso-2,3-Butanediol <=> (R)-Acetoin. meso-2,3-Butanediol + NAD+ <=> (R)-Acetoin + NADH + H+ (R10505, EC 1.1.1.-). Catalysed by meso-butanediol dehydrogenase / (S,S)-butanediol dehydrogenase / diacetyl reductase: PFLU_3730; meso-butanediol dehydrogenase / (S,S)-butanediol dehydrogenase / diacetyl reductase: PFLU_3282.
- Tabtoxinine-beta-lactam <=> N1-Acetyl-tabtoxinine-beta-lactam. Acetyl-CoA + Tabtoxinine-beta-lactam <=> CoA + N1-Acetyl-tabtoxinine-beta-lactam (R10893, EC 2.3.1.-). Catalysed by acetyltransferase: PFLU_0580.
- UDP-glucose <=> D-Glucose 1-phosphate. UTP + D-Glucose 1-phosphate <=> Diphosphate + UDP-glucose (R00289, EC 2.7.7.9). Catalysed by UTP--glucose-1-phosphate uridylyltransferase: PFLU_2985.
- D-Fructose <=> D-Fructose 6-phosphate. ATP + D-Fructose <=> ADP + D-Fructose 6-phosphate (R00760, EC 2.7.1.4). Catalysed by fructokinase: PFLU_2739.
- (S)-3-Methyl-2-oxopentanoic acid + Enzyme N6-(lipoyl)lysine <=> [Dihydrolipoyllysine-residue (2-methylpropanoyl)transferase] S-(2-methylbutanoyl)dihydrolipoyllysine + CO2 (R04225, EC 1.2.4.4). Catalysed by 2-oxoisovalerate dehydrogenase E1 component subunit alpha: PFLU_3964; 2-oxoisovalerate dehydrogenase E1 component subunit beta: PFLU_3965.
- Enzyme N6-(dihydrolipoyl)lysine + NAD+ <=> Enzyme N6-(lipoyl)lysine + NADH + H+ (R07618, EC 1.8.1.4). Catalysed by dihydrolipoyl dehydrogenase: lpd, PFLU_3967.

Other genes on the map:
- glpE (PFLU_5581): Thiosulfate sulfurtransferase GlpE (EC [K02439; EC 2.8.1.1]
- PFLU_4707: Phosphate acyltransferase (EC (Acyl-ACP phosphotransacylase) (Acyl-[acyl-carrier-protein]--phosphate acyltransferase) (Phosphate-acyl-ACP acyltransferase) [K03621; EC 2.3.1.274]
- PFLU_2196: Putative oxidoreductase [K10531; EC 1.14.13.195, 1.14.13.196]
- PFLU_3975: Putative L-ornithine 5-monooxygenase [K10531; EC 1.14.13.195, 1.14.13.196]
- PFLU_2173: Putative hydrolase [K12251; EC 3.5.1.53]

Modules complete in this genome:
- Valine/isoleucine biosynthesis, pyruvate => valine / 2-oxobutanoate => isoleucine (M00019)
- Cysteine biosynthesis, serine => cysteine (M00021)
- Shikimate pathway, phosphoenolpyruvate + erythrose-4P => chorismate (M00022)
- Tryptophan biosynthesis, chorismate => tryptophan (M00023)
- Phenylalanine biosynthesis, chorismate => phenylpyruvate => phenylalanine (M00024)
- Riboflavin biosynthesis, plants and bacteria, GTP => riboflavin/FMN/FAD (M00125)
- Histidine biosynthesis, PRPP => histidine (M00026)
- Tyrosine biosynthesis, chorismate => arogenate => tyrosine (M00040)
- Ubiquinone biosynthesis, prokaryotes, chorismate (+ polyprenyl-PP) => ubiquinol (M00117)
- Threonine biosynthesis, aspartate => homoserine => threonine (M00018)
- Heme biosynthesis, plants and bacteria, glutamate => heme (M00121)
- Leucine biosynthesis, 2-oxoisovalerate => 2-oxoisocaproate (M00432)
- Siroheme biosynthesis, glutamyl-tRNA => siroheme (M00846)
- dTDP-L-Rha biosynthesis, Glc-1P => dTDP-L-Rha (M00793)

Related pathways:
- Glycolysis / Gluconeogenesis; Citrate cycle (TCA cycle); Pentose phosphate pathway; Ascorbate and aldarate metabolism; Ubiquinone and other terpenoid-quinone biosynthesis; Arginine biosynthesis; Purine metabolism; Alanine, aspartate and glutamate metabolism; Glycine, serine and threonine metabolism; Monobactam biosynthesis; Cysteine and methionine metabolism; Valine, leucine and isoleucine degradation; Valine, leucine and isoleucine biosynthesis; Lysine biosynthesis; Carbapenem biosynthesis; Histidine metabolism; Tryptophan metabolism; Phenylalanine, tyrosine and tryptophan biosynthesis; Novobiocin biosynthesis; Phosphonate and phosphinate metabolism; Cyanoamino acid metabolism; Starch and sucrose metabolism; Streptomycin biosynthesis; Polyketide sugar unit biosynthesis; Acarbose and validamycin biosynthesis; Glycerophospholipid metabolism; alpha-Linolenic acid metabolism; Glyoxylate and dicarboxylate metabolism; Butanoate metabolism; Riboflavin metabolism; Pantothenate and CoA biosynthesis; Porphyrin metabolism; Terpenoid backbone biosynthesis; Biosynthesis of various alkaloids; Biosynthesis of various plant secondary metabolites
